Cardiolipin Biosynthesis CL(10:0/11:0/i-20:0/23:0) (SMP0176405, PW178097)

Organism: Homo sapiens
Category: Metabolic

Description:
Cardiolipin (CL) is an important component of the inner mitochondrial membrane where it constitutes about 20% of the total lipid composition. It is essential for the optimal function of numerous enzymes that are involved in mitochondrial energy metabolism (Wikipedia). Cardiolipin biosynthesis occurs mainly in the mitochondria, but there also exists an alternative synthesis route for CDP-diacylglycerol that takes place in the endoplasmic reticulum. This second route may supplement this pathway. All membrane-localized enzymes are coloured dark green in the image. First, dihydroxyacetone phosphate (or glycerone phosphate) from glycolysis is used by the cytosolic enzyme glycerol-3-phosphate dehydrogenase [NAD(+)] to synthesize sn-glycerol 3-phosphate. Second, the mitochondrial outer membrane enzyme glycerol-3-phosphate acyltransferase esterifies an acyl-group to the sn-1 position of sn-glycerol 3-phosphate to form 1-acyl-sn-glycerol 3-phosphate (lysophosphatidic acid or LPA). Third, the enzyme 1-acyl-sn-glycerol-3-phosphate acyltransferase converts LPA into phosphatidic acid (PA or 1,2-diacyl-sn-glycerol 3-phosphate) by esterifying an acyl-group to the sn-2 position of the glycerol backbone. PA is then transferred to the inner mitochondrial membrane to continue cardiolipin synthesis. Fourth, magnesium-dependent phosphatidate cytidylyltransferase catalyzes the conversion of PA into CDP-diacylglycerol. Fifth, CDP-diacylglycerol--glycerol-3-phosphate 3-phosphatidyltransferase synthesizes phosphatidylglycerophosphate (PGP). Sixth, phosphatidylglycerophosphatase and protein-tyrosine phosphatase dephosphorylates PGP to form phosphatidylglycerol (PG). Last, cardiolipin synthase catalyzes the synthesis of cardiolipin by transferring a phosphatidyl group from a second CDP-diacylglycerol to PG. It requires a divalent metal cation cofactor.

References:
PMID 16678169, PMID 21173190, PMID 22409430, PMID 18238778, PMID 16460752, PMID 24549054, PMID 7772607, PMID 14702039, PMID 17974005